699036.5 (emmamglass/PATHGENN): Fatty acid biosynthesis
Organism: Clostridioides difficile CF5
32 reactions and 16 genes.
The model file names no subsystems; reactions are grouped by the subsystem or pathway that their identifiers have in BiGG, VMH, KEGG or MetaCyc, so a group may be only a fragment of its pathway.
The model names genes by KEGG entries, such as cdf:CD630_25770. These are probably homologs, not this organism's own genes.

1. (3R)-3-Hydroxypalmitoyl-[acyl-carrier-protein]:NADP+ oxidoreductase, EC 1.1.1.100, 2.3.1.85, 2.3.1.86
   R-3-hydroxypalmitoyl-acyl-carrierprotein- + NADP + 2 H+ <-> 3-oxohexadecanoyl-acp + NADPH  (cytosol)
   Genes: cdf:CD630_25770 or dwd:DSCW_59070 or cdf:CD630_11820 or bhy:BHWA1_00910

2. 3-oxoacyl-[acyl-carrier-protein] synthase, EC 2.3.1.179, 2.3.1.180, 2.3.1.41
   Myristoyl-ACP + Malonyl-acyl-carrierprotein- <-> CO2 + 3-oxohexadecanoyl-acp + ACP  (cytosol)
   Genes: cdf:CD630_11840

3. FabD, EC 2.3.1.39, 2.3.1.85, 2.3.1.86
   Malonyl-CoA + ACP + H+ <-> Malonyl-acyl-carrierprotein- + CoA  (cytosol)
   Genes: cdl:CDR20291_1019

4. 3-oxo-hexanoyl-[acyl-carrier protein] synthase, EC 2.3.1.179, 2.3.1.180, 2.3.1.41
   Butyryl-ACP + Malonyl-acyl-carrierprotein- <-> CO2 + 3-Oxohexanoyl-[acp] + ACP  (cytosol)
   Genes: cdf:CD630_11840

5. 3-Hydroxyhexanoyl-[Acyl-Carrier Protein] Reductase, EC 1.1.1.100, 2.3.1.85, 2.3.1.86
   D-3-Hydroxyhexanoyl-[acp] + NADP <-> 3-Oxohexanoyl-[acp] + NADPH  (cytosol)
   Genes: cdf:CD630_25770 or dwd:DSCW_59070 or cdf:CD630_11820 or bhy:BHWA1_00910

6. 3-oxo-decanoyl-[acyl-carrier protein] synthase, EC 2.3.1.179, 2.3.1.180, 2.3.1.41
   Octanoyl-ACP + Malonyl-acyl-carrierprotein- <-> CO2 + 3-oxodecanoyl-acp + ACP  (cytosol)
   Genes: cdf:CD630_11840

7. (3R)-3-Hydroxydecanoyl-[acyl-carrier-protein]:NADP+ oxidoreductase, EC 1.1.1.100, 2.3.1.85, 2.3.1.86
   (R)-3-Hydroxydecanoyl-[acyl-carrier protein] + NADP <-> 3-oxodecanoyl-acp + NADPH + H+  (cytosol)
   Genes: cdf:CD630_25770 or dwd:DSCW_59070 or cdf:CD630_11820 or bhy:BHWA1_00910

8. Beta-Ketoacyl-Acp Synthetase, EC 2.3.1.179, 2.3.1.180, 2.3.1.41
   Dodecanoyl-ACP + Malonyl-acyl-carrierprotein- <-> CO2 + 3-oxotetradecanoyl-acp + ACP  (cytosol)
   Genes: cdf:CD630_11840

9. 3-Oxo-Meristoyl-[Acyl-Carrier Protein] Reductase, EC 1.1.1.100, 2.3.1.85, 2.3.1.86
   HMA + NADP <-> 3-oxotetradecanoyl-acp + NADPH  (cytosol)
   Genes: cdf:CD630_25770 or dwd:DSCW_59070 or cdf:CD630_11820 or bhy:BHWA1_00910

10. 3-oxo-octanoyl-[acyl-carrier protein] synthase, EC 2.3.1.179, 2.3.1.180, 2.3.1.41
   H+ + Hexanoyl-ACP + Malonyl-acyl-carrierprotein- <-> CO2 + 3-oxooctanoyl-acp + ACP  (cytosol)
   Genes: cdf:CD630_11840

11. (3R)-3-Hydroxyoctanoyl-[acyl-carrier-protein]:NADP+ oxidoreductase, EC 1.1.1.100, 2.3.1.85, 2.3.1.86
   (R)-3-Hydroxyoctanoyl-[acyl-carrier protein] + NADP <-> 3-oxooctanoyl-acp + NADPH + H+  (cytosol)
   Genes: cdf:CD630_25770 or dwd:DSCW_59070 or cdf:CD630_11820 or bhy:BHWA1_00910

12. Acetoacetyl-[Acyl-Carrier Protein] Synthase, EC 2.3.1.179, 2.3.1.180, 2.3.1.41
   Acetyl-ACP + Malonyl-acyl-carrierprotein- <-> CO2 + Acetoacetyl-ACP + ACP  (cytosol)
   Genes: cdf:CD630_11840

13. (3R)-3-Hydroxybutanoyl-[acyl-carrier protein]:NADP+ oxidoreductase, EC 1.1.1.100, 2.3.1.85, 2.3.1.86
   (R)-3-Hydroxybutanoyl-[acyl-carrier protein] + NADP <-> Acetoacetyl-ACP + NADPH  (cytosol)
   Genes: cdf:CD630_25770 or dwd:DSCW_59070 or cdf:CD630_11820 or bhy:BHWA1_00910

14. 3-oxo-dodecanoyl-[acyl-carrier protein] synthase, EC 2.3.1.179, 2.3.1.180, 2.3.1.41
   Decanoyl-ACP + Malonyl-acyl-carrierprotein- <-> CO2 + 3-oxododecanoyl-acp + ACP  (cytosol)
   Genes: cdf:CD630_11840

15. 3-Oxo-Dodecanoyl-[Acyl-Carrier Protein] Reductase, EC 1.1.1.100, 2.3.1.85, 2.3.1.86
   D-3-Hydroxydodecanoyl-[acp] + NADP <-> 3-oxododecanoyl-acp + NADPH  (cytosol)
   Genes: cdf:CD630_25770 or dwd:DSCW_59070 or cdf:CD630_11820 or bhy:BHWA1_00910

16. 3-Oxoacyl-[Acyl-Carrier-Protein] Synthase Homolog, EC 2.3.1.-, 2.3.1.179, 2.3.1.41
   H+ + hexadecanoyl-acp + Malonyl-acyl-carrierprotein- <-> 3-Oxostearoyl-[acp] + CO2 + ACP  (cytosol)
   Genes: cdf:CD630_11840

17. Acyl-Coenzyme A Ligase, EC 6.2.1.3
   Palmitate + ATP + CoA -> Palmitoyl-CoA + PPi + AMP + H+  (cytosol)
   Genes: bgm:CAL15_20670 or cdy:F3K33_18190 or ipo:Ilyop_2170 or csr:Cspa_c50310

18. 2enoyl-acp reductase (c4:0), EC 1.3.1.9, 2.3.1.86
   Butyryl-ACP + NAD <-> But-2-enoyl-[acyl-carrier protein] + NADH + 2 H+  (cytosol)
   Genes: cdf:CD630_11800

19. Crotonoyl-[Acyl-Carrier-Protein] Hydratase, EC 4.2.1.58
   (R)-3-Hydroxybutanoyl-[acyl-carrier protein] <-> H2O + But-2-enoyl-[acyl-carrier protein]  (cytosol)
   Genes: cdf:CD630_01280

20. C-acyltransferase(decarboxylating, oxoacyl- and enoyl-reducing), EC 1.3.1.9, 2.3.1.86
   NAD + Myristoyl-ACP <-> (2E)-Tetradecenoyl-[acp] + NADH + 2 H+  (cytosol)
   Genes: cdf:CD630_11800

21. Fatty-Acid Synthase, EC 2.3.1.85, 2.3.1.86, 4.2.1.59
   HMA <-> H2O + (2E)-Tetradecenoyl-[acp]  (cytosol)
   Genes: cdf:CD630_01280

22. Trans Dodec-2-Enoyl-[Acp] Reductase, EC 1.3.1.9, 2.3.1.86
   Dodecanoyl-ACP + NAD <-> (2E)-Dodecenoyl-[acp] + NADH + 2 H+  (cytosol)
   Genes: cdf:CD630_11800

23. Fatty-Acid Synthase, EC 2.3.1.85, 2.3.1.86, 4.2.1.58
   D-3-Hydroxydodecanoyl-[acp] <-> H2O + (2E)-Dodecenoyl-[acp]  (cytosol)
   Genes: cdf:CD630_01280

24. 2enoyl-acp reductase (c16:0), EC 1.3.1.9, 2.3.1.86
   hexadecanoyl-acp + NAD <-> (2E)-Hexadecenoyl-[acp] + NADH + H+  (cytosol)
   Genes: cdf:CD630_11800

25. Fatty-Acid Synthase, EC 2.3.1.85, 2.3.1.86, 4.2.1.61
   2 H+ + R-3-hydroxypalmitoyl-acyl-carrierprotein- <-> H2O + (2E)-Hexadecenoyl-[acp]  (cytosol)
   Genes: cdf:CD630_01280

26. Trans Oct-2-Enoyl-[Acp] Reductase, EC 1.3.1.9, 2.3.1.86
   Octanoyl-ACP + NAD <-> (2E)-Octenoyl-[acp] + NADH + H+  (cytosol)
   Genes: cdf:CD630_11800

27. Fatty-Acid Synthase, EC 2.3.1.85, 2.3.1.86, 4.2.1.58
   (R)-3-Hydroxyoctanoyl-[acyl-carrier protein] <-> H2O + (2E)-Octenoyl-[acp]  (cytosol)
   Genes: cdf:CD630_01280

28. 2enoyl-acp reductase (c10:0), EC 1.3.1.9, 2.3.1.86
   Decanoyl-ACP + NAD <-> (2E)-Decenoyl-[acp] + NADH + 2 H+  (cytosol)
   Genes: cdf:CD630_11800

29. Fatty-Acid Synthase, EC 2.3.1.85, 2.3.1.86, 4.2.1.58
   (R)-3-Hydroxydecanoyl-[acyl-carrier protein] <-> H2O + H+ + (2E)-Decenoyl-[acp]  (cytosol)
   Genes: cdf:CD630_01280

30. Trans Hex-2-Enoyl-[Acp]-Reductase, EC 1.3.1.9, 2.3.1.86
   Hexanoyl-ACP + NAD <-> (2E)-Hexenoyl-[acp] + NADH + H+  (cytosol)
   Genes: cdf:CD630_11800

31. Fatty-Acid Synthase, EC 2.3.1.85, 2.3.1.86, 4.2.1.58
   D-3-Hydroxyhexanoyl-[acp] <-> H2O + (2E)-Hexenoyl-[acp]  (cytosol)
   Genes: cdf:CD630_01280

32. ACCOACr, EC 6.4.1.2
   ATP + Acetyl-CoA + H2CO3 -> ADP + Phosphate + H+ + Malonyl-CoA  (cytosol)
   Genes: cdf:CD630_19380 or cdf:CD630_19370 or cdf:CD630_19390 or cdf:CD630_19360